Path2Models BMID000000140724: Glycerolipid metabolism
Organism: Bacillus amyloliquefaciens subsp. plantarum CAU B946
11 reactions and 10 genes.
The model assigns no subsystems; reactions are grouped by the KEGG pathway of their KEGG reaction, so a group may be only a fragment of its pathway. Arrows are two-way because the pipeline did not curate directions.

1. ATP:(R)-glycerate 3-phosphotransferase (MNXR2756_i), EC 2.7.1.31
   H(+) + 3-phospho-D-glycerate + ADP <-> D-glycerate + ATP  (intracellular)
   Genes: BACAU_0014

2. UDPglucose:1,2-diacylglycerol 3-D-glucosyltransferase (MNXR57071_i), EC 2.4.1.157
   H(+) + UDP + 3-D-Glucosyl-1,2-diacylglycerol <-> UDP-D-glucose(2-) + 1,2-diacyl-sn-glycerol  (intracellular)
   Genes: BACAU_2012

3. ATP:1,2-diacylglycerol 3-phosphotransferase (MNXR1417_i), EC 2.7.1.107
   H(+) + a 1,2-diacylglycerol-3-phosphate + ADP <-> ATP + 1,2-diacyl-sn-glycerol  (intracellular)
   Genes: BACAU_2373

4. 1,2-diacyl-sn-glycerol 3-phosphate phosphohydrolase (MNXR4097_i), EC 3.1.3.4, 3.1.3.81
   1,2-diacyl-sn-glycerol + phosphate <-> a 1,2-diacylglycerol-3-phosphate + H2O  (intracellular)
   Genes: BACAU_2373

5. acyl-CoA:1-acyl-sn-glycerol-3-phosphate 2-O-acyltransferase (MNXR7806_i), EC 2.3.1.51
   a 1,2-diacylglycerol-3-phosphate + CoA <-> 1-acyl-sn-glycerol 3-phosphate + acyl-CoA  (intracellular)
   Genes: BACAU_0937 or BACAU_2001

6. acyl-CoA:sn-glycerol-3-phosphate 1-O-acyltransferase (MNXR6027_i), EC 2.3.1.15
   CoA + 1-acyl-sn-glycerol 3-phosphate <-> acyl-CoA + sn-glycerol 3-phosphate(2-)  (intracellular)
   Genes: BACAU_1543 or BACAU_1747

7. ATP:glycerol 3-phosphotransferase (MNXR2771_i), EC 2.7.1.30
   H(+) + sn-glycerol 3-phosphate(2-) + ADP <-> ATP + alditol  (intracellular)
   Genes: BACAU_0915

8. glycerol:NAD+ 2-oxidoreductase (MNXR2755_i), EC 1.1.1.1, 1.1.1.14, 1.1.1.287, 1.1.1.6, 1.1.99.22
   H(+) + NADH(2-) + glycerone <-> NAD(+) + alditol  (intracellular)
   Genes: BACAU_0516

9. glycerol:NADP+ 2-oxidoreductase (glycerone-forming) (MNXR6857_i), EC 1.1.1.-, 1.1.1.156
   H(+) + glycerone + NADPH <-> NADP(+) + alditol  (intracellular)
   Genes: BACAU_0516

10. sn-glycerol-3-phosphate phosphohydrolase (MNXR2452_i), EC 3.1.3.21
   H2O + sn-glycerol 3-phosphate(2-) <-> alditol + phosphate  (intracellular)
   Genes: BACAU_0915

11. Digalactosyl-diacylglycerol galactohydrolase (MNXR36039_i), EC 3.2.1.22
   3-[alpha-D-galactosyl-(1->6)-beta-D-galactosyl]-1,2-diacyl-sn-glycerol + H2O <-> D-galactopyranose + 1,2-diacyl-3-beta-D-galactosyl-sn-glycerol  (intracellular)
   Genes: BACAU_2738